Threonine and Lysine Metabolism in Escherichia coli (genome 562.46746)
Subsystem of BiGGr 562_46746, a genome-scale metabolic model of Escherichia coli (genome 562.46746). It holds 19 reactions and 25 genes.
The model file names no subsystems; reactions are grouped by the subsystem or pathway that their identifiers have in BiGG, VMH, KEGG or MetaCyc, so a group may be only a fragment of its pathway.

- H2O + N-(3-carboxylatopropionyl)-LL-2,6-diaminopimelate(2-) → (2S,6S)-2,6-diaminopimelic acid dizwitterion + succinate(2-) in the cytosol. succinyl-diaminopimelate desuccinylase (EC 3.5.1.18), encoded by OJKICBGK_01371.
- (2S,6S)-2,6-diaminopimelic acid dizwitterion ⇌ meso-2,6-diaminopimelic acid dizwitterion in the cytosol. diaminopimelate epimerase (EC 5.1.1.7), encoded by OJKICBGK_05287.
- meso-2,6-diaminopimelic acid dizwitterion + hydron → CO2 + L-lysinium(1+) in the cytosol. diaminopimelate decarboxylase (EC 4.1.1.20), encoded by OJKICBGK_00992.
- L-lysinium(1+) ⇌ (3S)-3,6-diammoniohexanoate in the cytosol. lysine 2,3-aminomutase (EC 5.4.3.2), encoded by OJKICBGK_04925.
- hydron + L-lysinium(1+) → cadaverine(2+) + CO2 in the cytosol. lysine decarboxylase (EC 4.1.1.18), encoded by OJKICBGK_04505 or OJKICBGK_04940.
- ATP(4-) + L-homoserine → ADP(3-) + hydron + O-phosphonato-L-homoserine(2-) in the cytosol. homoserine kinase (EC 2.7.1.39), encoded by OJKICBGK_04686.
- L-aspartate(1-) + ATP(4-) ⇌ 4-phosphonato-L-aspartic acid(2-) + ADP(3-) in the cytosol. aspartate kinase (EC 2.7.2.4), encoded by OJKICBGK_04687 or OJKICBGK_05144 or OJKICBGK_05051.
- L-aspartic acid 4-semialdehyde + NADP(3-) + phosphate ⇌ 4-phosphonato-L-aspartic acid(2-) + hydron + NADPH(4-) in the cytosol. aspartate-semialdehyde dehydrogenase (EC 1.2.1.11), encoded by OJKICBGK_00404.
- (S)-2,3-dihydrodipicolinate(2-) + hydron + NADPH(4-) → NADP(3-) + (S)-2,3,4,5-tetrahydrodipicolinate(2-) in the cytosol. dihydrodipicolinate reductase (NADPH) (EC 1.3.1.26), encoded by OJKICBGK_04658.
- L-homoserine + NADP(3-) ⇌ L-aspartic acid 4-semialdehyde + hydron + NADPH(4-) in the cytosol. homoserine dehydrogenase (NADPH) (EC 1.1.1.3), encoded by OJKICBGK_05144 or OJKICBGK_04687.
- L-aspartic acid 4-semialdehyde + pyruvate → (S)-2,3-dihydrodipicolinate(2-) + 2 H2O + hydron in the cytosol. dihydrodipicolinate synthase, encoded by OJKICBGK_01363.
- L-allothreonine zwitterion + NADP(3-) ⇌ L-2-amino-3-oxobutanoic acid + hydron + NADPH(4-) in the cytosol. L-allo-threonine dehydrogenase (EC 1.1.1.381), encoded by OJKICBGK_02567.
- L-2-amino-3-oxobutanoic acid + hydron → ammonioacetone + CO2 in the cytosol. L-2-amino-3-oxobutanoate decarboxylation (spontaneous) (EC 1.1.1.381), spontaneous (no gene).
- ammonioacetone + hydron + NADH(2-) ⇌ (2R)-2-hydroxypropylammonium + NAD(1-) in the cytosol. aminopropanol dehydrogenase reversible (EC 1.1.1.75, 2.3.1.37), encoded by OJKICBGK_05139.
- H2O + succinyl-CoA(5-) + (S)-2,3,4,5-tetrahydrodipicolinate(2-) → coenzyme A(4-) + L-2-succinylamino-6-oxoheptanedioate(3-) in the cytosol. tetrahydrodipicolinate succinylase (EC 2.3.1.117), encoded by OJKICBGK_04526.
- 2-oxoglutarate(2-) + N-(3-carboxylatopropionyl)-LL-2,6-diaminopimelate(2-) ⇌ L-glutamate(1-) + L-2-succinylamino-6-oxoheptanedioate(3-) in the cytosol. succinyldiaminopimelate transaminase (EC 2.6.1.17), encoded by OJKICBGK_00473 or OJKICBGK_02841 or OJKICBGK_02256 or OJKICBGK_01176 or OJKICBGK_03694.
- H2O + O-phosphonato-L-threonine(2-) → phosphate + L-threonine zwitterion in the periplasm. phospho-L-threonine phosphatase (periplasmic) (EC 3.1.3), encoded by OJKICBGK_05020 or OJKICBGK_04263.
- L-allothreonine zwitterion → acetaldehyde + glycine in the cytosol. L-allo-Threonine Aldolase, encoded by OJKICBGK_01284 or OJKICBGK_03729.
- L-threonine zwitterion → acetaldehyde + glycine in the cytosol. Threonine aldolase (EC 4.1.2.48, 4.1.2.5), encoded by OJKICBGK_01284 or OJKICBGK_03729.